Cardiolipin Biosynthesis CL(i-15:0/i-15:0/i-15:0/18:2(9Z,11Z)) (PW599883)

Organism: Bos taurus
Category: Metabolic
Propagated by homology from PW451549

Reactions among these elements
1. Dihydroxyacetone phosphate + NADH => Glycerol 3-phosphate + NAD; catalysed by Glycerol-3-phosphate dehydrogenase [NAD(+)], cytoplasmic (GPD1)
2. Isopentadecanoyl-CoA + Glycerol 3-phosphate => Coenzyme A + LysoPA(i-15:0/0:0); catalysed by Glycerol-3-phosphate acyltransferase

Proteins
Glycerol-3-phosphate dehydrogenase [NAD(+)], cytoplasmic (GPD1, Q5EA88); Glycerol-3-phosphate dehydrogenase [NAD(+)], cytoplasmic (GPD1, Q2HJE6); Phosphatidate cytidylyltransferase 2 (CDS2, A0JNC1); CDP-diacylglycerol--glycerol-3-phosphate 3-phosphatidyltransferase, mitochondrial (PGS1, Q2KJ28); Glycerol-3-phosphate acyltransferase; 1-Acyl-sn-glycerol-3-phosphate acyltransferase epsilon; Phosphatidylglycerophosphatase and protein-tyrosine phosphatase 1; Cardiolipin synthase

Genes in the diagram
GPAM, AGPAT4, PTPMT1, CRLS1

Metabolites
CDP-DG(i-15:0/18:2(9Z,11Z)); CDP-DG(i-15:0/i-15:0); Coenzyme A; Cytidine monophosphate; Cytidine triphosphate; Dihydroxyacetone phosphate; Glycerol 3-phosphate; Hydrogen Ion; Isopentadecanoyl-CoA; LysoPA(i-15:0/0:0); NAD; NADH; PA(i-15:0/i-15:0); PG(16:0/16:0); Phosphate; Pyrophosphate; Water

Summary
Cardiolipin (CL) is an important component of the inner mitochondrial membrane where it constitutes about 20% of the total lipid composition. It is essential for the optimal function of numerous enzymes that are involved in mitochondrial energy metabolism (Wikipedia). Cardiolipin biosynthesis occurs mainly in the mitochondria, but there also exists an alternative synthesis route for CDP-diacylglycerol that takes place in the endoplasmic reticulum. This second route may supplement this pathway. All membrane-localized enzymes are coloured dark green in the image. First, dihydroxyacetone phosphate (or glycerone phosphate) from glycolysis is used by the cytosolic enzyme glycerol-3-phosphate dehydrogenase [NAD(+)] to synthesize sn-glycerol 3-phosphate. Second, the mitochondrial outer membrane enzyme glycerol-3-phosphate acyltransferase esterifies an acyl-group to the sn-1 position of sn-glycerol 3-phosphate to form 1-acyl-sn-glycerol 3-phosphate (lysophosphatidic acid or LPA). Third, the enzyme 1-acyl-sn-glycerol-3-phosphate acyltransferase converts LPA into phosphatidic acid (PA or 1,2-diacyl-sn-glycerol 3-phosphate) by esterifying an acyl-group to the sn-2 position of the glycerol backbone. PA is then transferred to the inner mitochondrial membrane to continue cardiolipin synthesis. Fourth, magnesium-dependent phosphatidate cytidylyltransferase catalyzes the conversion of PA into CDP-diacylglycerol. Fifth, CDP-diacylglycerol--glycerol-3-phosphate 3-phosphatidyltransferase synthesizes phosphatidylglycerophosphate (PGP). Sixth, phosphatidylglycerophosphatase and protein-tyrosine phosphatase dephosphorylates PGP to form phosphatidylglycerol (PG). Last, cardiolipin synthase catalyzes the synthesis of cardiolipin by transferring a phosphatidyl group from a second CDP-diacylglycerol to PG. It requires a divalent metal cation cofactor.